Pathway: Polyketide sugar unit biosynthesis - Acetobacter pasteurianus IFO 3283-32
KEGG pathway apz00523
Organism: Acetobacter pasteurianus IFO 3283-32 (Prokaryotes > Bacteria > Alphaproteobacteria > Acetobacter)
Projected from a reference pathway through KEGG orthologs, so not all of it need apply to this organism.
Class: Metabolism > Metabolism of terpenoids and polyketides

[dTDP-L-Rha biosynthesis, Glc-1P => dTDP-L-Rha (module M00793, complete in this genome)]
1. D-Glucose 1-phosphate => dTDP-glucose. dTTP + D-Glucose 1-phosphate <=> Diphosphate + dTDP-glucose (R02328, EC 2.7.7.24). Catalysed by glucose-1-phosphate thymidylyltransferase: APA32_25910, APA32_18070.
2. dTDP-glucose => dTDP-4-oxo-6-deoxy-D-glucose. dTDP-glucose <=> dTDP-4-oxo-6-deoxy-D-glucose + H2O (R06513, EC 4.2.1.46). Catalysed by dTDP-glucose 4,6-dehydratase: APA32_25900, APA32_18080.
3. dTDP-4-oxo-6-deoxy-D-glucose <=> dTDP-4-dehydro-beta-L-rhamnose (R06514, EC 5.1.3.13). Catalysed by dTDP-4-dehydrorhamnose 3,5-epimerase: APA32_25920.
4. dTDP-4-dehydro-beta-L-rhamnose => dTDP-L-rhamnose. dTDP-L-rhamnose + NADP+ <=> dTDP-4-dehydro-beta-L-rhamnose + NADPH + H+ (R02777, EC 1.1.1.133). Catalysed by dTDP-4-dehydrorhamnose reductase: APA32_25930.

[Modules complete in this genome]
* dTDP-L-Rha biosynthesis, Glc-1P => dTDP-L-Rha (M00793)
